One subsystem of iCN718 strain model 400667.7, a genome-scale metabolic model of Acinetobacter baumannii strain 400667.7: 6 reactions and 5 genes.

- L-Alanine + H+ + Pimeloyl-CoA <-> 8-Amino-7-oxononanoate + CO2 + CoA in the cytosol. 8-amino-7-oxononanoate synthase (EC 2.3.1.47), encoded by ABAYE3003.
- 8-Amino-7-oxononanoate + S-Adenosyl-L-methionine <-> S-Adenosyl-4-methylthio-2-oxobutanoate + 7,8-Diaminononanoate in the cytosol. Adenosylmethionine-8-amino-7-oxononanoate transaminase (EC 2.6.1.62), encoded by ABAYE3004.
- ATP C10H12N5O13P3 + CO2 + 7,8-Diaminononanoate -> ADP C10H12N5O10P2 + Dethiobiotin + 3 H+ + Phosphate in the cytosol. Dethiobiotin synthase (EC 6.3.3.3), encoded by ABAYE3001.
- Dethiobiotin + 2 Sulfur -> Biotin + Hydrogen sulfide in the cytosol. Biotin synthase (EC 2.8.1.6), encoded by ABAYE2129.
- ATP C10H12N5O13P3 + Biotin + H+ -> Biotinyl 5 AMP C20H27N7O9PS + Diphosphate in the cytosol. Biotin acetyl CoA carboxylase ligase (EC 6.2.1.11, 6.3.4.10, 6.3.4.11), encoded by ABAYE3015.
- Apo carboxylase + Biotinyl 5 AMP C20H27N7O9PS + Holo carboxylase -> AMP C10H12N5O7P in the cytosol. BACCL2, encoded by ABAYE3015.

Subsystem: Biotin metabolism